One subsystem of KBase model GCF_000008025.1, a genome-scale metabolic model of Wolbachia endosymbiont of Drosophila melanogaster: 18 reactions.
The model file names no subsystems; reactions are grouped by the subsystem or pathway that their identifiers have in BiGG, VMH, KEGG or MetaCyc, so a group may be only a fragment of its pathway.

1. phosphoenolpyruvate:D-arabinose-5-phosphate C-(1-carboxyvinyl)transferase (phosphate-hydrolysing, 2-carboxy-2-oxoethyl-forming), EC 2.5.1.55, 4.1.2.16
   H2O + Phosphoenolpyruvate + D-Arabinose5-phosphate → Phosphate + 3-Deoxy-D-manno-octulosonate8-phosphate  (cytosol)
   KEGG R03254

2. 3-Deoxy-D-manno-octulosonate-8-phosphate 8-phosphohydrolase, EC 3.1.3.45
   H2O + 3-Deoxy-D-manno-octulosonate8-phosphate → Phosphate + KDO  (cytosol)
   KEGG R03350

3. CTP:3-deoxy-D-manno-octulosonate cytidylyltransferase, EC 2.7.7.38
   CTP + KDO → PPi + H+ + CMP-KDO  (cytosol)
   KEGG R03351

4. CMP-3-deoxy-D-manno-oct-2-ulosonate:(KDO)-lipid IVA 3-deoxy-D-manno-oct-2-ulosonate transferase, EC 2.4.99.13
   CMP-KDO + KDO-lipid IV(A) → CMP + H+ + kdo2-lipid iva  (cytosol)
   KEGG R06285

5. Endotoxin Synthesis (lauroyl transferase), EC 2.3.1.-, 2.3.1.241
   kdo2-lipid iva + Dodecanoyl-ACP → Lauroyl-KDO2-lipid IV(A) + ACP  (cytosol)
   KEGG R05146

6. Endotoxin Synthesis (myristoyl transferase), EC 2.3.1.-
   Lauroyl-KDO2-lipid IV(A) + Myristoyl-ACP → kdo2-lipid a + ACP  (cytosol)
   KEGG R05075

7. CMP-3-deoxy-D-manno-oct-2-ulosonate:lipid IVA 3-deoxy-D-manno-oct-2-ulosonate transferase, EC 2.4.99.12
   CMP-KDO + Lipid IV(A) → CMP + H+ + KDO-lipid IV(A)  (cytosol)
   KEGG R04658

8. (R)-3-Hydroxytetradecanoly-[acyl-carrier-protein]:UDP-N-acetyl-glucosamine 3-O-(3-hydroxytetradecanoyl)transferase, EC 2.3.1.129
   UDP-N-acetylglucosamine + H+ + HMA → UDP-3-O-(beta-hydroxymyristoyl)-N-acetylglucosamine + ACP  (cytosol)
   KEGG R04567

9. UDP-3-O-[(3R)-3-hydroxymyristoyl]-N-acetylglucosamine amidohydrolase, EC 3.5.1.108
   H2O + UDP-3-O-(beta-hydroxymyristoyl)-N-acetylglucosamine → Acetate + UDP-3-O-(beta-hydroxymyristoyl)-D-glucosamine  (cytosol)
   KEGG R04587

10. (3R)-3-hydroxymyristoyl-[acyl-carrier protein]:UDP-3-O-[(3R)-3-hydroxymyristoyl]-alpha-D-glucosamine N-acetyltransferase, EC 2.3.1.191
   UDP-3-O-(beta-hydroxymyristoyl)-D-glucosamine + HMA → UDP-2,3-bis(3-hydroxytetradecanoyl)glucosamine + ACP  (cytosol)
   KEGG R04550

11. UDP-2,3-bis[(3R)-3-hydroxymyristoyl]-alpha-D-glucosamine 2,3-bis[(3R)-3-hydroxymyristoyl]-beta-D-glucosaminyl 1-phosphate phosphohydrolase, EC 3.6.1.54
   H2O + UDP-2,3-bis(3-hydroxytetradecanoyl)glucosamine → 2 H+ + UMP + Lipid X  (cytosol)
   KEGG R04549

12. UDP-2,3-bis(3-hydroxytetradecanoyl)glucosamine:2,3-bis-(3-hydroxytetradecanoyl)-alpha-D-glucosaminyl-1-phosphate 2,3-bis(3-hydroxytetradecanoyl)-glucosaminyltransferase, EC 2.4.1.182
   UDP-2,3-bis(3-hydroxytetradecanoyl)glucosamine + Lipid X → UDP + Lipid A disaccharide  (cytosol)
   KEGG R04606

13. ATP:2,3,2',3'-tetrakis(3-hydroxytetradecanoyl)-D-glucosaminyl-beta-D-1,6-glucosaminyl-alpha-phosphate 4-O'-phosphotransferase, EC 2.7.1.130
   ATP + Lipid A disaccharide → ADP + H+ + Lipid IV(A)  (cytosol)
   KEGG R04657

14. D-glycero-beta-D-manno-heptose-7-phosphate aldose-ketose-isomerase, EC 5.3.1.28
   Sedoheptulose7-phosphate → D-Glycero-D-manno-heptose7-phosphate  (cytosol)
   KEGG R09768

15. ATP:D-glycero-beta-D-manno-heptose 7-phosphate 1-phosphotransferase, EC 2.7.1.167
   ATP + D-Glycero-D-manno-heptose7-phosphate → ADP + H+ + D-Glycero-D-manno-heptose1-7-bisphosphate  (cytosol)
   KEGG R05646

16. D-glycero-beta-D-manno-heptose 1,7-bisphosphate 7-phosphohydrolase, EC 3.1.3.82
   H2O + D-Glycero-D-manno-heptose1-7-bisphosphate → Phosphate + D-Glycero-D-manno-heptose1-phosphate  (cytosol)
   KEGG R05647

17. ATP:D-glycero-beta-D-manno-heptose 1-phosphate adenylyltransferase, EC 2.7.7.70
   ATP + D-Glycero-D-manno-heptose1-phosphate → PPi + ADP-D-glycero-D-manno-heptose  (cytosol)
   KEGG R05644

18. ADP-D-glycero-D-manno-heptose 6-epimerase, EC 5.1.3.20
   ADP-D-glycero-D-manno-heptose → ADP-L-glycero-D-manno-heptose  (cytosol)
   KEGG R05176

Subsystem: Lipopolysaccharide biosynthesis